Streptomycin biosynthesis in Lacticaseibacillus rhamnosus LRHMDP2
Subsystem of Lactobacillus rhamnosus LRHMDP2 (Tjmoutinho/Lactobacillus), a genome-scale metabolic model of Lacticaseibacillus rhamnosus LRHMDP2. It holds 4 reactions and 4 genes.
The model file names no subsystems; reactions are grouped by the subsystem or pathway that their identifiers have in BiGG, VMH, KEGG or MetaCyc, so a group may be only a fragment of its pathway.

- H2O + Inositol 3-phosphate -> Phosphate + L-Inositol in the cytosol. 1D-myo-Inositol 3-phosphate phosphohydrolase (EC 3.1.3.25), encoded by 1203258_._5_._peg_._1082.
- NAD + L-Inositol <-> NADH + H+ + 2-Inosose in the cytosol. myo-Inositol:NAD+ 2-oxidoreductase (EC 1.1.1.18), encoded by 1203258_._5_._peg_._2462.
- ATP + Streptomycin <-> ADP + Streptomycin 6-phosphate in the cytosol. ATP:streptomycin 6-phosphotransferase (EC 2.7.1.72), encoded by 1203258_._5_._peg_._1729.
- ATP + D-Glucose <-> ADP + H+ + D-glucose-6-phosphate in the cytosol. ATP:D-glucose 6-phosphotransferase (EC 2.7.1.1, 2.7.1.2), encoded by 1203258_._5_._peg_._887.